TCA cycle I (prokaryotic) in an organism or community that the file does not name
Subsystem of CFT073 (PaulineGHG/aucomana), a genome-scale metabolic model of an organism or community that the file does not name. It holds 10 reactions and 33 genes.

reaction | equation | compartment | EC | gene rule | PMID
FUMHYDR-RXN: Fumarate hydratase class II | (S)-malate ⇌ H2O + fumarate | cytosol | - | (c2003) or (c2004) or (c5127) | -
RXN-14971: Succinate dehydrogenase flavoprotein subunit | an electron-transfer quinone + succinate ⇌ an electron-transfer quinol + fumarate | cytosol | - | (c5241) or (c5242) or (c0802) or (c0801) or (c0131) or (c0798) or (c5239) or (c0800) or (c5240) | -
MALATE-DEHYDROGENASE-ACCEPTOR-RXN: Malate:quinone oxidoreductase | (S)-malate + an electron-transfer quinone ⇌ an electron-transfer quinol + oxaloacetate | cytosol | - | c2751 | -
CITSYN-RXN: Citrate synthase | acetyl-CoA + H2O + oxaloacetate → citrate + CoA + H+ | cytosol | - | (c0452) or (c0796) or (c0797) | -
ACONITATEDEHYDR-RXN: Aconitate hydratase 2 | citrate ⇌ cis-aconitate + H2O | cytosol | - | (c0848) or (c1745) or (c0147) | -
ACONITATEHYDR-RXN: cis-aconitate hydratase | cis-aconitate + H2O ⇌ D-threo-isocitrate | cytosol | - | (c0848) or (c1745) or (c0147) | -
ISOCITDEH-RXN: Isocitrate dehydrogenase (NADP) | D-threo-isocitrate + NADP+ ⇌ 2-oxoglutarate + CO2 + NADPH | cytosol | - | c1517 | -
2OXOGLUTARATEDEH-RXN: 2-oxoglutarate dehydrogenase complex | 2-oxoglutarate + CoA + NAD+ → succinyl-CoA + CO2 + NADH | cytosol | - | (c0803) or (c0804) or (c0145) or (c5032) or (c5035) | -
SUCCCOASYN-RXN: Succinyl-CoA synthetase | succinate + CoA + ATP ⇌ succinyl-CoA + ADP + phosphate | cytosol | - | (c0805) or (c0806) or (c5036) or (c5037) or (c5037 and c0806) | -
MALATE-DEH-RXN: NAD-dependent malic enzyme | (S)-malate + NAD+ ⇌ oxaloacetate + NADH + H+ | cytosol | - | (c2751) or (c0885) or (c4396) or (c1912) or (c3991) | -

Genes: c0803, c0804, c0145, c5032, c5035, c0848, c1745, c0147, c0452, c0796, c0797, c2003, c2004, c5127, c1517, c2751, c0885, c4396, c1912, c3991, c5241, c5242, c0802, c0801, c0131, c0798, c5239, c0800, c5240, c0805, c0806, c5036, c5037